Fructose and mannose metabolism in Homo sapiens
Subsystem of blankName (saracardoso/Metabolic_Models), a genome-scale metabolic model of Homo sapiens. It holds 17 reactions and 27 genes.

reaction | equation | compartment | EC | gene rule | PMID
MAR00454 | ATP + glyceraldehyde => ADP + GAP + H+ | cytosol | 2.7.1.28 | - | 12125098 Closed in the default model.
MAR04315 | D-glucitol + NAD+ <=> fructose + H+ + NADH | cytosol | 1.1.1.14 | SORD | -
MAR04319 | ATP + fructose => ADP + fructose-6-phosphate + H+ | cytosol | 2.7.1.1 | HKDC1 or HK1 or HK2 or HK3 | 16906315, 7061426, 7150652, 8717435 Closed in the default model.
MAR04297 | ATP + fructose-6-phosphate => ADP + fructose-2,6-bisphosphate + H+ | cytosol | 2.7.1.105 | PFKFB4 or PFKFB2 or PFKFB1 or PFKFB3 | 7506254, 7688733 Closed in the default model.
MAR04706 | fructose-2,6-bisphosphate + H2O => fructose-6-phosphate + Pi | cytosol | 3.1.3.46, 3.1.3.11 | TIGAR or DLX4 or PFKFB4 or PFKFB2 or PFKFB1 or PFKFB3 | 11245921, 12379646, 15170386, 15581487, 16316985, 2837207 Closed in the default model.
MAR04383 | fructose-6-phosphate => mannose-6-phosphate | cytosol | 5.3.1.8 | MPI | 10571009, 12231825, 15033941, 2085314, 7702210, 8381960 Closed in the default model.
MAR04385 | mannose-6-phosphate => mannose-1-phosphate | cytosol | 5.4.2.8 | POLR3H or PMM1 or PMM2 | 10593562, 12889654, 15361947
MAR04386 | GDP + H+ + mannose-1-phosphate => GDP-mannose + Pi | cytosol | 2.7.7.22, 2.7.7.13 | GMPPA or RNF123 or GMPPB or AMIGO3 | 13876695
MAR04399 | GDP-mannose => GDP-4-dehydro-6-deoxy-D-mannose + H2O | cytosol | 4.2.1.47 | GMDS | 9893952
MAR04400 | GDP-4-dehydro-6-deoxy-D-mannose + H+ + NADH => GDP-L-fucose + NAD+ | cytosol | 1.1.1.271 | GFUS | 10410995, 2428310, 9603974
MAR04401 | GDP-L-fucose + PPi <=> GTP + H+ + L-fucose-1-phosphate | cytosol | 2.7.7.30 | TNNI3K or FPGT or FPGT-TNNI3K | 5646162, 6251080
MAR04402 | 6-deoxy-L-galactose + ATP <=> ADP + H+ + L-fucose-1-phosphate | cytosol | 2.7.1.52 | FCSK | 12056818, 12413479
MAR08768 | GDP-4-dehydro-6-deoxy-D-mannose + H+ + NADPH => GDP-L-fucose + NADP+ | cytosol | 1.1.1.271 | GFUS | -
MAR04387 | GTP + H+ + mannose-1-phosphate => GDP-mannose + PPi | cytosol | 2.7.7.13 | GMPPA or GMPPB or AMIGO3 | 10025667, 8549746, 9451026 Closed in the default model.
MAR04316 | D-glucitol + NADP+ <=> glucose + H+ + NADPH | cytosol | 1.1.1.21 | AKR1B1 or AKR1B10 | -
MAR04490 | ATP + mannose => ADP + H+ + mannose-6-phosphate | cytosol | 2.7.1.1 | HKDC1 or HK1 or HK2 or HK3 | 16906315, 7061426, 7150652, 8717435
MAR02779: Aldehyde Reductase | D-glucitol + NAD+ => glucose + H+ + NADH | cytosol | 1.1.1.21 | - | 9537432 Closed in the default model.